Full_Data_Base.xml (MarindeMasLab/THG_The-Human-GEM-protocol): Cysteine and methionine metabolism
Organism: an organism or community that the file does not name
41 reactions and 44 genes.

1. R04858_cytosol, EC 2.1.1.37
   S-Adenosyl-L-methionine + DNA cytosine => S-Adenosyl-L-homocysteine + DNA 5-methylcytosine + H+  (cytosol)
   Genes: DNMT1 or DNMT3A or DNMT3B

2. R00192_cytosol, EC 3.13.2.1
   S-Adenosyl-L-homocysteine + H2O => Adenosine + L-Homocysteine  (cytosol)
   Genes: AHCYL1 or AHCY or AHCYL2

3. R00946_cytosol, EC 2.1.1.13
   5-Methyltetrahydrofolate + L-Homocysteine => Tetrahydrofolate + L-Methionine + H+  (cytosol)
   Genes: MTR

4. R00648_cytosol, EC 1.4.3.2
   2 L-Methionine + H2O + 2.5 Oxygen => 2 4-Methylthio-2-oxobutanoic acid + 2 Ammonia + 2 Hydrogen peroxide  (cytosol)
   Genes: IL4I1

5. R07396_cytosol, EC 2.6.1.5
   4-Methylthio-2-oxobutanoic acid + L-Glutamate => L-Methionine + 2-Oxoglutarate  (cytosol)
   Genes: TAT

6. R02619_cytosol, EC 2.6.1.1
   3-Sulfino-L-alanine + 2-Oxoglutarate + H+ => 3-Sulfinylpyruvate + L-Glutamate  (cytosol)
   Genes: GOT1 or GOT1L1

7. R10993_cytosol, EC 6.3.2.2
   ATP + L-Glutamate + (S)-2-Aminobutanoate => ADP + Orthophosphate + gamma-L-Glutamyl-L-2-aminobutyrate  (cytosol)
   Genes: GCLM or GCLC

8. R10994_cytosol, EC 6.3.2.3
   ATP + gamma-L-Glutamyl-L-2-aminobutyrate + Glycine => ADP + Orthophosphate + Ophthalmate + H+  (cytosol)
   Genes: GSS

9. R00896_cytosol, EC 2.6.1.1
   L-Cysteine + 2-Oxoglutarate + H+ => Mercaptopyruvate + Glutamate  (cytosol)
   Genes: GOT1 or GOT1L1

10. R03105_cytosol, EC 2.8.1.1
   4 H2O + 2 Thioredoxin + 10 Mercaptopyruvate => 12 Pyruvate + 12 Hydrogen sulfide + Thioredoxin disulfide  (cytosol)
   Genes: MPST or TST

11. R02433_cytosol, EC 2.6.1.1
   L-Cysteate + 2-Oxoglutarate => 3-Sulfopyruvate + L-Glutamate  (cytosol)
   Genes: GOT1 or GOT1L1

12. R10991_cytosol, EC 2.6.1.42
   (S)-2-Aminobutanoate + 2-Oxoglutarate => 2-Oxobutanoate + L-Glutamate  (cytosol)
   Genes: BCAT1

13. R10992_cytosol, EC 2.6.1.44
   L-Alanine + 2-Oxobutanoate => Pyruvate + (S)-2-Aminobutanoate  (cytosol)
   Genes: AGXT or AGXT2

14. R00650_cytosol, EC 2.1.1.10
   S-Adenosyl-L-methionine + L-Homocysteine => S-Adenosyl-L-homocysteine + L-Methionine + H+  (cytosol)
   Genes: BHMT2

15. R04858_nucleus, EC 2.1.1.37
   S-Adenosyl-L-methionine + DNA cytosine => S-Adenosyl-L-homocysteine + DNA 5-methylcytosine + H+  (nucleus)
   Genes: DNMT1

16. R00590_cytosol, EC 4.3.1.17
   L-Serine => Dehydroalanine + H2O  (cytosol)
   Genes: SDSL or SDS

17. R00177_cytosol, EC 2.5.1.6
   Orthophosphate + Diphosphate + S-Adenosyl-L-methionine => ATP + L-Methionine + H2O  (cytosol)
   Genes: MAT2B or MAT2A or MAT1A

18. R00177_nucleus, EC 2.5.1.6
   Orthophosphate + Diphosphate + S-Adenosyl-L-methionine => ATP + L-Methionine + H2O  (nucleus)
   Genes: MAT2B

19. R00177_extracellular, EC 2.5.1.6
   Orthophosphate + Diphosphate + S-Adenosyl-L-methionine => ATP + L-Methionine + H2O  (extracellular space)
   Genes: MAT2B

20. R07136_cytosol, EC 1.1.1.37
   (2R)-3-Sulfolactate + 3 NAD+ => 3-Sulfopyruvate + 3 NADH + H+  (cytosol)
   Genes: MDH2 or MDH1

21. R00178_cytosol, EC 4.1.1.50
   S-Adenosyl-L-methionine + H+ => S-Adenosylmethioninamine + CO2  (cytosol)

22. R00782_cytosol, EC 2.6.1.7
   L-Cysteine + H2O => Hydrogen sulfide + Pyruvate + Ammonia + 2 H+  (cytosol)
   Genes: KYAT3 or KYAT1 or CTH

23. R00650_extracellular, EC 2.1.1.10
   S-Adenosyl-L-methionine + L-Homocysteine => S-Adenosyl-L-homocysteine + L-Methionine + H+  (extracellular space)
   Genes: BHMT2

24. R01286_cytosol, EC 2.6.1.7
   L-Cystathionine + H2O => L-Homocysteine + Ammonia + Pyruvate + H+  (cytosol)
   Genes: KYAT3 or KYAT1

25. R00893_cytosol, EC 1.13.11.20
   L-Cysteine + Oxygen => 3-Sulfino-L-alanine + 2 H+  (cytosol)
   Genes: CDO1

26. R02408_cytosol, EC 2.6.1.7
   L-Cystine + H2O => Pyruvate + Ammonia + Thiocysteine + H+  (cytosol)
   Genes: KYAT3 or KYAT1 or CTH

27. R10991_mitochondria, EC 2.6.1.42
   (S)-2-Aminobutanoate + 2-Oxoglutarate => 2-Oxobutanoate + L-Glutamate  (mitochondrion)
   Genes: BCAT1 or BCAT2

28. R10991_nucleus, EC 2.6.1.42
   (S)-2-Aminobutanoate + 2-Oxoglutarate => 2-Oxobutanoate + L-Glutamate  (nucleus)
   Genes: BCAT2

29. R03104_cytosol, EC 1.1.1.27
   3-Mercaptolactate + NAD+ => Mercaptopyruvate + NADH + H+  (cytosol)
   Genes: LDHC or LDHAL6B or LDHA or LDHB or LDHAL6A

30. R03104_mitochondria, EC 1.1.1.27
   3-Mercaptolactate + NAD+ => Mercaptopyruvate + NADH + H+  (mitochondrion)
   Genes: LDHB

31. R03104_nucleus, EC 1.1.1.27
   3-Mercaptolactate + NAD+ => Mercaptopyruvate + NADH + H+  (nucleus)
   Genes: LDHA or LDHC

32. R03104_extracellular, EC 1.1.1.27
   3-Mercaptolactate + NAD+ => Mercaptopyruvate + NADH + H+  (extracellular space)
   Genes: LDHA or LDHB or LDHC

33. R01402_cytosol, EC 2.4.2.28
   5'-Methylthioadenosine + Orthophosphate => Adenine + S-Methyl-5-thio-D-ribose 1-phosphate  (cytosol)
   Genes: MTAP or ADA or PNP

34. R04420_cytosol, EC 5.3.1.23
   S-Methyl-5-thio-D-ribose 1-phosphate => S-Methyl-5-thio-D-ribulose 1-phosphate  (cytosol)
   Genes: MRI1

35. R07392_cytosol, EC 4.2.1.109
   S-Methyl-5-thio-D-ribulose 1-phosphate => 2,3-Diketo-5-methylthiopentyl-1-phosphate + H2O  (cytosol)
   Genes: APIP or ENOPH1

36. R07395_cytosol, EC 3.1.3.77
   2,3-Diketo-5-methylthiopentyl-1-phosphate + H2O => 1,2-Dihydroxy-5-(methylthio)pent-1-en-3-one + Orthophosphate  (cytosol)
   Genes: APIP or ENOPH1

37. R07364_cytosol, EC 1.13.11.53
   1,2-Dihydroxy-5-(methylthio)pent-1-en-3-one + Oxygen => 4-Methylthio-2-oxobutanoic acid + Formate + 2 H+  (cytosol)
   Genes: ADI1

38. R07363_cytosol, EC 1.13.11.53
   1,2-Dihydroxy-5-(methylthio)pent-1-en-3-one + Oxygen => 3-(Methylthio)propanoate + Formate + CO + 2 H+  (cytosol)
   Genes: ADI1

39. R01402_nucleus, EC 2.4.2.28
   5'-Methylthioadenosine + Orthophosphate => Adenine + S-Methyl-5-thio-D-ribose 1-phosphate  (nucleus)
   Genes: MTAP

40. R01402_lysosome, EC 2.4.2.28
   5'-Methylthioadenosine + Orthophosphate => Adenine + S-Methyl-5-thio-D-ribose 1-phosphate  (compartment l)
   Genes: ADA

41. R01402_extracellular, EC 2.4.2.28
   5'-Methylthioadenosine + Orthophosphate => Adenine + S-Methyl-5-thio-D-ribose 1-phosphate  (extracellular space)
   Genes: MTAP

Genes: GSS, GOT1, GOT1L1, AGXT, AGXT2, DNMT1, DNMT3A, DNMT3B, MTR, ADI1, APIP, ENOPH1, SDSL, SDS, MAT2B, MAT2A, MAT1A, MDH2, MDH1, TAT, GCLM, GCLC, KYAT3, KYAT1, CTH, BHMT2, IL4I1, CDO1, MPST, TST, MRI1, AHCYL1, AHCY, AHCYL2, BCAT1, BCAT2, LDHC, LDHAL6B, LDHA, LDHB, LDHAL6A, MTAP, ADA, PNP